Leucine Fermentation in an organism or community that the file does not name
Subsystem of DSM27147_S345.asm1 (Gibbons-Lab/2023_cdiff_venturelli), a genome-scale metabolic model of an organism or community that the file does not name. It holds 5 reactions and 6 genes.
The model file names no subsystems; reactions are grouped by the subsystem or pathway that their identifiers have in BiGG, VMH, KEGG or MetaCyc, so a group may be only a fragment of its pathway.

reaction | equation | compartment | EC | gene rule | PMID
H2CPD | 4-Methyl-2-oxopentanoate + 2 H+ + NADH => (R)-2-hydroxyisocaproate + NAD+ | cytosol | - | DSM27147_S345_k141_160_12 | -
H2CT | CoA + (R)-2-hydroxyisocaproate => (R)-2-hydroxyisocaproyl-CoA + H2O | cytosol | - | DSM27147_S345_k141_160_11 | -
H2CD | (R)-2-hydroxyisocaproyl-CoA + H+ => H2O + 2-Isocaprenoyl-CoA | cytosol | - | DSM27147_S345_k141_160_10 and DSM27147_S345_k141_160_8 and DSM27147_S345_k141_160_9 | -
L2OA | H+ + 2-Isocaprenoyl-CoA + NADH => 2-Isocaproyl-CoA + NAD+ | cytosol | - | DSM27147_S345_k141_160_7 | -
ICCT | H2O + 2-Isocaproyl-CoA => CoA + H+ + Isocaproate | cytosol | - | DSM27147_S345_k141_160_11 | -